One subsystem of Path2Models BMID000000140404, a genome-scale metabolic model of Rattus norvegicus: 8 reactions and 12 genes.
The model assigns no subsystems; reactions are grouped by the KEGG pathway of their KEGG reaction, so a group may be only a fragment of its pathway. Arrows are two-way because the pipeline did not curate directions.

- UDP + MNXM9291 ⇌ UDP-N-acetyl-alpha-D-galactosamine + MNXM9256 in the intracellular. MNXR59973_i (EC 2.4.1.175), encoded by Chsy3 or Chsy1 or Csgalnact2 or Csgalnact1 or Chpf.
- UDP + MNXM9256 ⇌ UDP-alpha-D-glucuronate(3-) + MNXM9285 in the intracellular. MNXR59972_i (EC 2.4.1.226), encoded by Chsy3 or Chsy1 or Chpf2 or Chpf.
- UDP + MNXM9285 ⇌ UDP-N-acetyl-alpha-D-galactosamine + 3-beta-D-Glucuronosyl-3-beta-D-galactosyl-4-beta-D-galactosyl-O-beta-D-xylosylprotein in the intracellular. MNXR59970_i (EC 2.4.1.174), encoded by Csgalnact2 or Csgalnact1.
- UDP + 3-beta-D-Glucuronosyl-3-beta-D-galactosyl-4-beta-D-galactosyl-O-beta-D-xylosylprotein ⇌ 3-beta-D-Galactosyl-4-beta-D-galactosyl-O-beta-D-xylosylprotein + UDP-alpha-D-glucuronate(3-) in the intracellular. UDPglucuronate:3-beta-D-galactosyl-4-beta-D-galactosyl-O-beta-D-xylosylprotein D-glucuronosyltransferase (EC 2.4.1.135), encoded by B3gat3.
- UDP + 3-beta-D-Galactosyl-4-beta-D-galactosyl-O-beta-D-xylosylprotein ⇌ UDP-alpha-D-galactose + MNXM9277 in the intracellular. MNXR59969_i (EC 2.4.1.134), encoded by B3galt6.
- UDP + MNXM9277 ⇌ UDP-alpha-D-galactose + D-Xylosylprotein in the intracellular. MNXR59968_i (EC 2.4.1.133), encoded by B4galt7.
- H(+) + UDP + D-Xylosylprotein ⇌ UDP-alpha-D-xylose + Protein serine in the intracellular. MNXR59967_i (EC 2.4.2.26), encoded by Xylt1 or Xylt2.
- Chondroitin ⇌ Dermatan in the intracellular. Chondroitin-D-glucuronate 5-epimerase (EC 5.1.3.19), encoded by Dse.

Genes: B3gat3, Xylt1, Xylt2, B4galt7, Chsy3, Chsy1, Csgalnact2, Csgalnact1, Chpf, Chpf2, B3galt6, Dse

Subsystem: Glycosaminoglycan biosynthesis - chondroitin sulfate / dermatan sulfate